One subsystem of PlantCoreMetabolism v1.3.0 (Toepfer-Lab/Metabolic_Plasticity_C4), a genome-scale metabolic model of an organism or community that the file does not name: 4 reactions.

1. MALATE-DEH-RXN:Malate dehydrogenase, EC 1.1.1.37
   L-Malate + NAD ⇌ H+ + NADH + OXALACETIC_ACID  (cytoplasm)

2. MALATE-DEH-RXN:Malate dehydrogenase, EC 1.1.1.37
   L-Malate + NAD ⇌ H+ + NADH + OXALACETIC_ACID  (plastid)

3. MALATE-DEH-RXN:Malate dehydrogenase, EC 1.1.1.37
   L-Malate + NAD ⇌ OXALACETIC_ACID + H+ + NADH  (mitochondrion)

4. MALATE-DEH-RXN:Malate dehydrogenase, EC 1.1.1.37
   L-Malate + NAD ⇌ H+ + NADH + OXALACETIC_ACID  (peroxisome)

Subsystem: aspartatedegradationII, gluconeogenesis, superpathwayofglyoxylatecycle, glyoxylatecycle, TCAcyclevariationIII(eukaryotic), TCAcyclevariationIV